model_lplantarum_diamond (BioSystemsUM/merlinv4_paper): genome-scale metabolic model of Lactiplantibacillus plantarum WCFS1
File Lplantarum.xml in the GitHub repository BioSystemsUM/merlinv4_paper.

The model has 1193 reactions, 1191 metabolites and 595 genes. Metabolites by compartment: inside 1075, outside 116.

Subsystems (reactions, genes):
- Metabolic pathways: 555, 396
- Transporters pathway: 204, 112
- Biosynthesis of secondary metabolites: 204, 192
- Spontaneous: 127, 3
- Microbial metabolism in diverse environments: 121, 112
- Reactions with no subsystem: 119, 139
- Drains pathway: 116, 0
- Biosynthesis of amino acids: 82, 93
- Biosynthesis of cofactors: 74, 72
- Purine metabolism: 55, 42
- Pyrimidine metabolism: 52, 27
- Carbon metabolism: 50, 61
- Fatty acid biosynthesis: 44, 12
- Fatty acid metabolism: 35, 11
- Cysteine and methionine metabolism: 35, 35
- Amino sugar and nucleotide sugar metabolism: 27, 29
- Galactose metabolism: 26, 35
- Glycolysis / Gluconeogenesis: 23, 28
- Pyruvate metabolism: 21, 38
- Alanine, aspartate and glutamate metabolism: 19, 30
- Aminoacyl-tRNA biosynthesis: 19, 23
- Glycine, serine and threonine metabolism: 18, 21
- Pentose phosphate pathway: 18, 19
- Starch and sucrose metabolism: 18, 22
- Folate biosynthesis: 18, 9
- Lysine biosynthesis: 16, 18
- Nicotinate and nicotinamide metabolism: 16, 9
- Methane metabolism: 15, 17
- Phenylalanine, tyrosine and tryptophan biosynthesis: 15, 14
- 2-Oxocarboxylic acid metabolism: 15, 12
- Peptidoglycan biosynthesis: 15, 12
- Carbon fixation in photosynthetic organisms: 13, 15
- Fructose and mannose metabolism: 13, 14
- O-Antigen nucleotide sugar biosynthesis: 12, 13
- Betalain biosynthesis: 12, 0
- Arginine and proline metabolism: 12, 7
- Carbon fixation pathways in prokaryotes: 11, 19
- Glycerolipid metabolism: 11, 16
- Selenocompound metabolism: 11, 7
- Arginine biosynthesis: 11, 25
- One carbon pool by folate: 11, 6
- Histidine metabolism: 10, 11
- Pentose and glucuronate interconversions: 10, 11
- Pantothenate and CoA biosynthesis: 10, 10
- Chloroalkane and chloroalkene degradation: 10, 4
- Glycerophospholipid metabolism: 10, 11
- Phenazine biosynthesis: 9, 1
- Metabolism of xenobiotics by cytochrome P450: 9, 2
- Propanoate metabolism: 8, 14
- Glyoxylate and dicarboxylate metabolism: 8, 10
- Drug metabolism - other enzymes: 8, 8
- Tyrosine metabolism: 8, 6
- Isoquinoline alkaloid biosynthesis: 8, 2
- Chlorocyclohexane and chlorobenzene degradation: 8, 2
- Thiamine metabolism: 8, 7
- Terpenoid backbone biosynthesis: 8, 8
- Biotin metabolism: 7, 5
- Indole alkaloid biosynthesis: 7, 0
- Streptomycin biosynthesis: 7, 9
- Glutathione metabolism: 7, 8
- D-Glutamine and D-glutamate metabolism: 7, 19
- Cyanoamino acid metabolism: 6, 5
- Phenylpropanoid biosynthesis: 6, 1
- Ubiquinone and other terpenoid-quinone biosynthesis: 6, 5
- Butanoate metabolism: 6, 7
- Valine, leucine and isoleucine biosynthesis: 6, 2
- Valine, leucine and isoleucine degradation: 6, 5
- Monobactam biosynthesis: 6, 6
- Ascorbate and aldarate metabolism: 6, 3
- Sulfur metabolism: 6, 9
- Drug metabolism - cytochrome P450: 5, 2
- Riboflavin metabolism: 5, 7
- Lipoic acid metabolism: 5, 3
- Citrate cycle (TCA cycle): 5, 12
- Inositol phosphate metabolism: 5, 6
- Nitrogen metabolism: 5, 9
- Limonene and pinene degradation: 4, 3
- Primary bile acid biosynthesis: 4, 3
- Taurine and hypotaurine metabolism: 4, 5
- Degradation of aromatic compounds: 4, 5
- Porphyrin and chlorophyll metabolism: 4, 3
- Tryptophan metabolism: 4, 4
- Polyketide sugar unit biosynthesis: 4, 4
- Glucosinolate biosynthesis: 3, 1
- beta-Alanine metabolism: 3, 3
- Vitamin B6 metabolism: 3, 2
- Retinol metabolism: 3, 2
- Biosynthesis of various secondary metabolites - part 2: 2, 3
- Novobiocin biosynthesis: 2, 3
- C5-Branched dibasic acid metabolism: 2, 2
- alpha-Linolenic acid metabolism: 2, 2
- Biosynthesis of type II polyketide products: 2, 1
- Carbapenem biosynthesis: 2, 2
- Aminobenzoate degradation: 2, 1
- Benzoate degradation: 2, 3
- Tropane, piperidine and pyridine alkaloid biosynthesis: 2, 2
- Sphingolipid metabolism: 2, 4
- Biosynthesis of various secondary metabolites - part 3: 2, 2
- D-Alanine metabolism: 2, 2
- Naphthalene degradation: 2, 2
- Arachidonic acid metabolism: 2, 1
- Lysine degradation: 2, 3
- Carotenoid biosynthesis: 2, 1
- Phosphonate and phosphinate metabolism: 2, 2
- Acarbose and validamycin biosynthesis: 2, 2
- Non enzymatic: 2, 1
- Aflatoxin biosynthesis: 1, 1
- Neomycin, kanamycin and gentamicin biosynthesis: 1, 1
- D-Arginine and D-ornithine metabolism: 1, 1
- Insect hormone biosynthesis: 1, 2
- Monoterpenoid biosynthesis: 1, 0
- Geraniol degradation: 1, 1
- Mannose type O-glycan biosynthesis: 1, 1
- Biosynthesis of vancomycin group antibiotics: 1, 1
- Caprolactam degradation: 1, 0
- Sesquiterpenoid and triterpenoid biosynthesis: 1, 1
- Steroid biosynthesis: 1, 1
- Phenylalanine metabolism: 1, 2
- Steroid degradation: 1, 0
- Biosynthesis of various secondary metabolites - part 1: 1, 0
- Benzoxazinoid biosynthesis: 1, 2
- Prodigiosin biosynthesis: 1, 1
- Penicillin and cephalosporin biosynthesis: 1, 1
- Biosynthesis of ansamycins: 1, 4
- Atrazine degradation: 1, 0
- Nitrotoluene degradation: 1, 0